One subsystem of Lactobacillus brevis strain A (Tjmoutinho/Lactobacillus), a genome-scale metabolic model of Levilactobacillus brevis: 3 reactions and 6 genes.
The model file names no subsystems; reactions are grouped by the subsystem or pathway that their identifiers have in BiGG, VMH, KEGG or MetaCyc, so a group may be only a fragment of its pathway.

1. (S)-3-Hydroxybutanoyl-CoA:NAD+ oxidoreductase, EC 1.1.1.211, 1.1.1.35
   NAD + (S)-3-Hydroxybutyryl-CoA <=> NADH + H+ + Acetoacetyl-CoA  (cytosol)
   Genes: 1580_._130_._peg_._2588 or 1580_._130_._peg_._2588

2. Acetyl-CoA:acetyl-CoA C-acetyltransferase, EC 2.3.1.9
   2 Acetyl-CoA <=> CoA + Acetoacetyl-CoA  (cytosol)
   Genes: 1580_._130_._peg_._911 or 1580_._130_._peg_._911

3. primary_alcohol:NAD+ oxidoreductase, EC 1.1.1.1, 1.1.1.71
   NAD + 1-Alcohol <=> NADH + H+ + RCHO  (cytosol)
   Genes: 1580_._130_._peg_._124 or 1580_._130_._peg_._2894 or 1580_._130_._peg_._447 or 1580_._130_._peg_._95

Genes: 1580_._130_._peg_._2588, 1580_._130_._peg_._911, 1580_._130_._peg_._124, 1580_._130_._peg_._2894, 1580_._130_._peg_._447, 1580_._130_._peg_._95

Subsystem: Fatty Acid Degradation